Riboflavin metabolism in Enterococcus faecalis (strain ATCC 47077 / OG1RF)
Subsystem of Path2Models BMID000000142649, a genome-scale metabolic model of Enterococcus faecalis (strain ATCC 47077 / OG1RF). It holds 3 reactions and 1 gene.
The model assigns no subsystems; reactions are grouped by the KEGG pathway of their KEGG reaction, so a group may be only a fragment of its pathway. Arrows are two-way because the pipeline did not curate directions.

1. ATP:FMN adenylyltransferase (MNXR55426_i), EC 2.7.7.2
   H(+) + ATP + flavin mononucleotide <-> diphosphate(3-) + FAD  (intracellular)
   Genes: OG1RF_11065
   KEGG R00161

2. ATP:riboflavin 5'-phosphotransferase (MNXR55877_i), EC 2.7.1.26
   H(+) + flavin mononucleotide + ADP <-> riboflavin + ATP  (intracellular)
   Genes: OG1RF_11065
   KEGG R00549

3. CTP:riboflavin 5'-phosphotransferase (MNXR57281_i), EC 2.7.1.161
   H(+) + CDP + flavin mononucleotide <-> riboflavin + CTP(3-)  (intracellular)
   Genes: OG1RF_11065
   KEGG R08574